Cardiolipin Biosynthesis CL(22:6(4Z,7Z,10Z,13Z,16Z,19Z)/14:0/14:0/14:0) (SMP0229937)

Organism: Homo sapiens
Category: Metabolite Pathway / Metabolic

Reactions among these elements:
1. Dihydroxyacetone phosphate + NADH => Glycerol 3-phosphate + NAD; catalyst: Glycerol-3-phosphate dehydrogenase [NAD(+)], cytoplasmic (GPD1)
2. Docosahexaenoyl-CoA + Glycerol 3-phosphate => Coenzyme A + LysoPA(22:6(4Z,7Z,10Z,13Z,16Z,19Z)/0:0); catalyst: Glycerol-3-phosphate acyltransferase (GPAM)

Proteins:
Glycerol-3-phosphate dehydrogenase [NAD(+)], cytoplasmic (GPD1, P21695); 1-Acyl-sn-glycerol-3-phosphate acyltransferase epsilon (AGPAT5, Q9NUQ2); Phosphatidate cytidylyltransferase 2 (CDS2, O95674); CDP-diacylglycerol--glycerol-3-phosphate 3-phosphatidyltransferase, mitochondrial (PGS1, Q32NB8); Phosphatidylglycerophosphatase and protein-tyrosine phosphatase 1 (PTPMT1, Q8WUK0); Cardiolipin synthase (CRLS1, Q9UJA2); Glycerol-3-phosphate acyltransferase

Genes in the diagram:
GPAM

Metabolites:
CDP-DG(14:0/14:0); Coenzyme A; Cytidine monophosphate; Cytidine triphosphate; Dihydroxyacetone phosphate; Docosahexaenoyl-CoA; Glycerol 3-phosphate; Hydrogen Ion; LysoPA(22:6(4Z,7Z,10Z,13Z,16Z,19Z)/0:0); NAD; NADH; PA(22:6(4Z,7Z,10Z,13Z,16Z,19Z)/14:0); PG(16:0/16:0); Phosphate; Pyrophosphate; Tetradecanoyl-CoA ; Water

Description:
Cardiolipin (CL) is an important component of the inner mitochondrial membrane where it constitutes about 20% of the total lipid composition. It is essential for the optimal function of numerous enzymes that are involved in mitochondrial energy metabolism (Wikipedia). Cardiolipin biosynthesis occurs mainly in the mitochondria, but there also exists an alternative synthesis route for CDP-diacylglycerol that takes place in the endoplasmic reticulum. This second route may supplement this pathway. All membrane-localized enzymes are coloured dark green in the image. First, dihydroxyacetone phosphate (or glycerone phosphate) from glycolysis is used by the cytosolic enzyme glycerol-3-phosphate dehydrogenase [NAD(+)] to synthesize sn-glycerol 3-phosphate. Second, the mitochondrial outer membrane enzyme glycerol-3-phosphate acyltransferase esterifies an acyl-group to the sn-1 position of sn-glycerol 3-phosphate to form 1-acyl-sn-glycerol 3-phosphate (lysophosphatidic acid or LPA). Third, the enzyme 1-acyl-sn-glycerol-3-phosphate acyltransferase converts LPA into phosphatidic acid (PA or 1,2-diacyl-sn-glycerol 3-phosphate) by esterifying an acyl-group to the sn-2 position of the glycerol backbone. PA is then transferred to the inner mitochondrial membrane to continue cardiolipin synthesis. Fourth, magnesium-dependent phosphatidate cytidylyltransferase catalyzes the conversion of PA into CDP-diacylglycerol. Fifth, CDP-diacylglycerol--glycerol-3-phosphate 3-phosphatidyltransferase synthesizes phosphatidylglycerophosphate (PGP). Sixth, phosphatidylglycerophosphatase and protein-tyrosine phosphatase dephosphorylates PGP to form phosphatidylglycerol (PG). Last, cardiolipin synthase catalyzes the synthesis of cardiolipin by transferring a phosphatidyl group from a second CDP-diacylglycerol to PG. It requires a divalent metal cation cofactor.

References:
PMID 16678169, PMID 21173190, PMID 22409430, PMID 18238778, PMID 16460752, PMID 24549054, PMID 7772607, PMID 14702039, PMID 17974005